Isoquinoline alkaloid biosynthesis in Zymomonas mobilis subsp. pomaceae (strain ATCC 29192 / JCM 10191 / NBRC 13757 / NCIMB 11200 / NRRL B-4491)
Subsystem of Path2Models BMID000000141356, a genome-scale metabolic model of Zymomonas mobilis subsp. pomaceae (strain ATCC 29192 / JCM 10191 / NBRC 13757 / NCIMB 11200 / NRRL B-4491). It holds 2 reactions and 4 genes.
The model assigns no subsystems; reactions are grouped by the KEGG pathway of their KEGG reaction, so a group may be only a fragment of its pathway. Arrows are two-way because the pipeline did not curate directions.

- 2-oxoglutarate + L-tyrosine zwitterion ⇌ 3-(4-hydroxyphenyl)pyruvate + L-glutamate in the intracellular. L-tyrosine:2-oxoglutarate aminotransferase (EC 2.6.1.1, 2.6.1.5, 2.6.1.57, 2.6.1.9), encoded by Zymop_0855 or Zymop_0655 or Zymop_0787 or Zymop_0331. KEGG R00734.
- H(+) + H2O + dioxygen + L-tyrosine zwitterion ⇌ H(+) + NH4(+) + 3-(4-hydroxyphenyl)pyruvate + hydrogen peroxide in the intracellular. L-Tyrosine:oxygen oxidoreductase (deaminating) (EC 1.4.3.2), encoded by Zymop_0331 or Zymop_0655 or Zymop_0787 or Zymop_0855. KEGG R00729.

Genes: Zymop_0855, Zymop_0655, Zymop_0787, Zymop_0331